Cardiolipin Biosynthesis CL(18:2(9Z,12Z)/20:4(5Z,8Z,11Z,14Z)/22:5(7Z,10Z,13Z,16Z,19Z)/14:0) (SMP0218278)

Organism: Homo sapiens
Category: Metabolite Pathway / Metabolic

Description:
Cardiolipin (CL) is an important component of the inner mitochondrial membrane where it constitutes about 20% of the total lipid composition. It is essential for the optimal function of numerous enzymes that are involved in mitochondrial energy metabolism (Wikipedia). Cardiolipin biosynthesis occurs mainly in the mitochondria, but there also exists an alternative synthesis route for CDP-diacylglycerol that takes place in the endoplasmic reticulum. This second route may supplement this pathway. All membrane-localized enzymes are coloured dark green in the image. First, dihydroxyacetone phosphate (or glycerone phosphate) from glycolysis is used by the cytosolic enzyme glycerol-3-phosphate dehydrogenase [NAD(+)] to synthesize sn-glycerol 3-phosphate. Second, the mitochondrial outer membrane enzyme glycerol-3-phosphate acyltransferase esterifies an acyl-group to the sn-1 position of sn-glycerol 3-phosphate to form 1-acyl-sn-glycerol 3-phosphate (lysophosphatidic acid or LPA). Third, the enzyme 1-acyl-sn-glycerol-3-phosphate acyltransferase converts LPA into phosphatidic acid (PA or 1,2-diacyl-sn-glycerol 3-phosphate) by esterifying an acyl-group to the sn-2 position of the glycerol backbone. PA is then transferred to the inner mitochondrial membrane to continue cardiolipin synthesis. Fourth, magnesium-dependent phosphatidate cytidylyltransferase catalyzes the conversion of PA into CDP-diacylglycerol. Fifth, CDP-diacylglycerol--glycerol-3-phosphate 3-phosphatidyltransferase synthesizes phosphatidylglycerophosphate (PGP). Sixth, phosphatidylglycerophosphatase and protein-tyrosine phosphatase dephosphorylates PGP to form phosphatidylglycerol (PG). Last, cardiolipin synthase catalyzes the synthesis of cardiolipin by transferring a phosphatidyl group from a second CDP-diacylglycerol to PG. It requires a divalent metal cation cofactor.

References:
PMID 16678169, PMID 21173190, PMID 22409430, PMID 16460752, PMID 24549054, PMID 7772607, PMID 14702039, PMID 17974005